One subsystem of AGORA2 Escherichia coli KTE73, a genome-scale metabolic model of Escherichia coli KTE73, version 2.01: 12 reactions and 25 genes.

- L-cysteinylglycine + Water -> L-cysteine + Glycine in the cytosol. Alanyl Aminopeptidase (Cys-Gly) (EC 3.4.11.1, 3.4.11.2, 3.4.11.23, 3.4.13.-, 3.4.13.18), encoded by (A1UI_RS14365 or WP_001018194.1) or A1UI_RS15775 or A1UI_RS02900 or A1UI_RS10090 or A1UI_RS13410 or A1UI_RS10825 or (A1UI_RS02285 or WP_000133580.1) or (A1UI_RS15620 or A1UI_RS10825).
- ATP + L-cysteine + L-glutamate -> ADP + gamma-L-Glutamyl-L-cysteine + proton + hydrogenphosphate in the cytosol. Gamma-Glutamylcysteine Synthetase (EC 6.3.2.2), encoded by WP_016241964.1 or A1UI_RS01410 or WP_000611804.1.
- ATP + gamma-L-Glutamyl-L-cysteine + Glycine -> ADP + Reduced glutathione + proton + hydrogenphosphate in the cytosol. Glutathione Synthetase (EC 6.3.2.3), encoded by A1UI_RS00230 or WP_000593273.1.
- Coenzyme A + Reduced glutathione + Nicotinamide adenine dinucleotide phosphate <-> CoA-glutathione + Nicotinamide adenine dinucleotide phosphate - reduced in the cytosol. glutathione:NADP+ oxidoreductase (CoA-acylating), encoded by A1UI_RS22785.
- 15(S)-HPETE(1-) + 2 Reduced glutathione <-> Oxidized glutathione + Water + (15S)-15-Hydroxy-5,8,11-cis-13-trans-eicosatetraenoate in the cytosol. Glutathione: 15-HPETE oxidoreductase, encoded by A1UI_RS06075 or WP_001154183.1.
- 2 Reduced glutathione + Nicotinamide adenine dinucleotide phosphate <-> Oxidized glutathione + proton + Nicotinamide adenine dinucleotide phosphate - reduced in the cytosol. glutathione disulfide reductase (EC 1.8.1.7), encoded by A1UI_RS19825 or WP_016241686.1.
- 2 Reduced glutathione + Hydrogen peroxide -> Oxidized glutathione + 2 Water in the cytosol. Glutathione Peroxidase (EC 1.11.1.9), encoded by (A1UI_RS06075 or WP_001154183.1) or (A1UI_RS06075 or WP_001154183.1).
- 5-oxoprolinate + ATP + 2 Water -> ADP + L-glutamate + proton + hydrogenphosphate in the cytosol. 5-Oxoproline Amidohydrolase (ATP-Hydrolysing) (Ir) (EC 3.5.2.9), encoded by WP_000105566.1 or A1UI_RS00270.
- L-3-Cyanoalanine + L-glutamate + proton <-> gamma-Glutamyl-beta-cyanoalanine + Water in the cytosol. (5-Glutamyl)-peptide:amino-acid 5-glutamyltransferase (EC 2.3.2.2), encoded by WP_000595084.1 or A1UI_RS20215.
- L-3-Cyanoalanine + L-glutamate + 2 proton -> gamma-Glutamyl-3-aminopropiononitrile + Carbon dioxide + Water in the cytosol. (5-Glutamyl)-peptide:amino-acid 5-glutamyltransferase (EC 2.3.2.2), encoded by A1UI_RS20215 or WP_000595084.1.
- L-cysteinylglycine + L-glutamate -> Reduced glutathione + Water in the cytosol. Gamma-glutamyltransferase (EC 2.3.2.2), encoded by WP_000595084.1 or A1UI_RS20215.
- N1,N8-Bis(glutathionyl)spermidine + Hydroperoxide <-> Water + ROH + Trypanothione disulfide in the cytosol. trypanothione:hydroperoxide oxidoreductase, encoded by WP_001068682.1.

Subsystem: Glutathione metabolism